One subsystem of iDT1294Photo (wasd-2025/PNSB), a genome-scale metabolic model of an organism or community that the file does not name: 3 reactions and 3 genes.
The model file names no subsystems; reactions are grouped by the subsystem or pathway that their identifiers have in BiGG, VMH, KEGG or MetaCyc, so a group may be only a fragment of its pathway.

1. Adenine phosphoribosyltransferase, EC 2.4.2.7
   5-Amino-1-(5-Phospho-D-ribosyl)imidazole-4-carboxamide + Diphosphate ⇌ 5-Phospho-alpha-D-ribose 1-diphosphate + C04051  (unknown)
   Genes: RPE_RS22200

2. Nucleoside diphosphate kinase  ATPIDP, EC 2.7.4.6
   ATP + IDP ⇌ ADP + ITP  (unknown)
   Genes: RPE_RS16485

3. Deoxyguanosine kinase, EC 2.7.1.113, 2.7.1.145, 2.7.1.74
   ATP + Deoxyguanosine → ADP + H+ + DGMP  (unknown)
   Genes: RPE_RS16560

Subsystem: Purine metabolism